Lactobacillus salivarius strain KLF003 (Tjmoutinho/Lactobacillus): Glycerolipid metabolism
Organism: Ligilactobacillus salivarius
3 reactions and 4 genes.
The model file names no subsystems; reactions are grouped by the subsystem or pathway that their identifiers have in BiGG, VMH, KEGG or MetaCyc, so a group may be only a fragment of its pathway.

1. glycerol:NAD+ 2-oxidoreductase, EC 1.1.1.6
   NAD + Glycerol <=> NADH + H+ + Glycerone  (cytosol)
   Genes: 1624__SBML_DOTXSBML_DOT__peg_._375 or 1624__SBML_DOTXSBML_DOT__peg_._375

2. ATP:glycerol 3-phosphotransferase, EC 2.7.1.30
   ATP + Glycerol <=> ADP + H+ + Glycerol-3-phosphate  (cytosol)
   Genes: 1624__SBML_DOTXSBML_DOT__peg_._1105

3. Glycerol:NAD+ oxidoreductase, EC 1.1.1.-, 1.1.1.1, 1.1.1.21
   NAD + Glycerol <=> NADH + H+ + D-Glyceraldehyde  (cytosol)
   Genes: 1624__SBML_DOTXSBML_DOT__peg_._1065 or 1624__SBML_DOTXSBML_DOT__peg_._967